One subsystem of AGORA2 Yersinia enterocolitica subsp palearctica 556 8265, a genome-scale metabolic model of Yersinia enterocolitica subsp palearctica 556 8265, version 2.01: 136 reactions and 18 genes.

1. 10mtundec2eACP[c][e]:nad[c]P+ oxidoreductase (A-specific), EC 1.3.1.10
   10-methyl-trans-undec-2-enoyl-ACP + H+ + NADPH → 10-methyl-undecanoyl-ACP + NADP+  (cytosol)
   Genes: YEPF_RS11425

2. 10-methyl-undecanoyl-ACPmalonyl-[acyl-carrier-protein] C-acyltransferase (decarboxylating), EC 2.3.1.41
   10-methyl-undecanoyl-ACP + H+ + Malonyl-[acyl-carrier protein] → 12-methyl-3-oxo-tridecanoyl-ACP + acyl carrier protein + CO2  (cytosol)
   Genes: YEPF_RS09305 and (YEPF_RS04675 or YEPF_RS14430 or YEPF_RS09325)

3. 12-methyl-3-oxo-tridecanoyl-ACPNADP+ oxidoreductase, EC 1.1.1.100
   12-methyl-3-oxo-tridecanoyl-ACP + H+ + NADPH ⇌ 12-methyl-3-hydroxy-tridecanoyl-ACP + NADP+  (cytosol)
   Genes: YEPF_RS04690 or YEPF_RS09315

4. Fatty-acyl-ACP synthase (n-C14:0ACP), reversed
   acyl carrier protein + CO2 + H2O + Myristoyl-ACP (n-C14:0ACP) + 2 NADP+ → Dodecanoyl-ACP (n-C12:0ACP) + 3 H+ + Malonyl-[acyl-carrier protein] + 2 NADPH  (cytosol)

5. 3-oxoacyl-[acyl-carrier-protein] synthase (n-C14:0), EC 2.3.1.41
   Dodecanoyl-ACP (n-C12:0ACP) + H+ + Malonyl-[acyl-carrier protein] → 3-Oxotetradecanoyl-[acyl-carrier protein] + acyl carrier protein + CO2  (cytosol)
   Genes: (YEPF_RS09305 and (YEPF_RS09325 or YEPF_RS04675 or YEPF_RS14430)) or YEPF_RS13085 or WP_005160133.1

6. 3-oxoacyl-[acyl-carrier-protein] reductase (n-C14:0), EC 1.1.1.100
   3-Oxotetradecanoyl-[acyl-carrier protein] + H+ + NADPH ⇌ (R)-3-Hydroxytetradecanoyl-[acyl-carrier protein] + NADP+  (cytosol)
   Genes: YEPF_RS09315 or YEPF_RS04690

7. 3-hydroxyacyl-[acyl-carrier-protein] dehydratase (n-C14:0), EC 4.2.1.59
   (R)-3-Hydroxytetradecanoyl-[acyl-carrier protein] → H2O + trans-Tetradec-2-enoyl-[acyl-carrier protein]  (cytosol)

8. enoyl-[acyl-carrier-protein] reductase (NADPH) (n-C14:0), EC 1.3.1.10
   H+ + NADPH + trans-Tetradec-2-enoyl-[acyl-carrier protein] → Myristoyl-ACP (n-C14:0ACP) + NADP+  (cytosol)
   Genes: YEPF_RS11425

9. 3-oxoacyl-[acyl-carrier-protein] synthase (n-C16:0), EC 2.3.1.41
   H+ + Malonyl-[acyl-carrier protein] + Myristoyl-ACP (n-C14:0ACP) → 3-Oxohexadecanoyl-[acyl-carrier protein] + acyl carrier protein + CO2  (cytosol)
   Genes: (YEPF_RS09305 and (YEPF_RS14430 or YEPF_RS04675 or YEPF_RS09325)) or YEPF_RS13085 or WP_005160133.1

10. 3-oxoacyl-[acyl-carrier-protein] reductase (n-C16:0), EC 1.1.1.100
   3-Oxohexadecanoyl-[acyl-carrier protein] + H+ + NADPH ⇌ R-3-hydroxypalmitoyl-[acyl-carrier protein] + NADP+  (cytosol)
   Genes: YEPF_RS04690 or YEPF_RS09315

11. 3-oxoacyl-[acyl-carrier-protein] synthase (n-C10:0), EC 2.3.1.41
   H+ + Malonyl-[acyl-carrier protein] + Octanoyl-ACP (n-C8:0ACP) → 3-Oxodecanoyl-[acyl-carrier protein] + acyl carrier protein + CO2  (cytosol)
   Genes: (YEPF_RS09305 and (YEPF_RS09325 or YEPF_RS14430 or YEPF_RS04675)) or YEPF_RS13085 or WP_005160133.1

12. 3-oxoacyl-[acyl-carrier-protein] reductase (n-C10:0), EC 1.1.1.100
   3-Oxodecanoyl-[acyl-carrier protein] + H+ + NADPH ⇌ (R)-3-Hydroxydecanoyl-[acyl-carrier protein] + NADP+  (cytosol)
   Genes: YEPF_RS09315 or YEPF_RS04690

13. 3-hydroxyacyl-[acyl-carrier-protein] dehydratase (n-C10:0), EC 4.2.1.59
   (R)-3-Hydroxydecanoyl-[acyl-carrier protein] → H2O + trans-Dec-2-enoyl-[acyl-carrier protein]  (cytosol)

14. enoyl-[acyl-carrier-protein] reductase (NADPH) (n-C10:0), EC 1.3.1.10
   H+ + NADPH + trans-Dec-2-enoyl-[acyl-carrier protein] → Decanoyl-ACP (n-C10:0ACP) + NADP+  (cytosol)
   Genes: YEPF_RS11425

15. 3-oxoacyl-[acyl-carrier-protein] synthase (n-C12:0), EC 2.3.1.41
   Decanoyl-ACP (n-C10:0ACP) + H+ + Malonyl-[acyl-carrier protein] → 3-Oxododecanoyl-[acyl-carrier protein] + acyl carrier protein + CO2  (cytosol)
   Genes: (YEPF_RS09305 and (YEPF_RS14430 or YEPF_RS04675 or YEPF_RS09325)) or YEPF_RS13085 or WP_005160133.1

16. 3-oxoacyl-[acyl-carrier-protein] reductase (n-C12:0), EC 1.1.1.100
   3-Oxododecanoyl-[acyl-carrier protein] + H+ + NADPH ⇌ (R)-3-Hydroxydodecanoyl-[acyl-carrier protein] + NADP+  (cytosol)
   Genes: YEPF_RS09315 or YEPF_RS04690

17. 3-hydroxyacyl-[acyl-carrier-protein] dehydratase (n-C12:0), EC 4.2.1.59
   (R)-3-Hydroxydodecanoyl-[acyl-carrier protein] → H2O + trans-Dodec-2-enoyl-[acyl-carrier protein]  (cytosol)

18. enoyl-[acyl-carrier-protein] reductase (NADPH) (n-C12:0), EC 1.3.1.10
   H+ + NADPH + trans-Dodec-2-enoyl-[acyl-carrier protein] → Dodecanoyl-ACP (n-C12:0ACP) + NADP+  (cytosol)
   Genes: YEPF_RS11425

19. 10-methyl-dodecanoyl-ACPmalonyl-[acyl-carrier-protein] C-acyltransferase (decarboxylating), EC 2.3.1.41
   10-methyl-dodecanoyl-ACP + H+ + Malonyl-[acyl-carrier protein] → 12-methyl-3-oxo-tetra-decanoyl-ACP + acyl carrier protein + CO2  (cytosol)
   Genes: (YEPF_RS14430 or YEPF_RS04675 or YEPF_RS09325) and YEPF_RS09305

20. 12-methyl-3-oxo-tetra-decanoyl-ACPNADP+ oxidoreductase, EC 1.1.1.100
   12-methyl-3-oxo-tetra-decanoyl-ACP + H+ + NADPH ⇌ 12-methyl-3-hydroxy-tetra-decanoyl-ACP + NADP+  (cytosol)
   Genes: YEPF_RS09315 or YEPF_RS04690

21. 12-methyl-3-hydroxy-tetra-decanoyl-ACP hydro-lyase, EC 4.2.1.59
   12-methyl-3-hydroxy-tetra-decanoyl-ACP → 12-methyl-trans-tetra-dec-2-enoyl-ACP + H2O  (cytosol)

22. 12mtmrs2eACP[c][e]:nad[c]P+ oxidoreductase (A-specific), EC 1.3.1.10
   12-methyl-trans-tetra-dec-2-enoyl-ACP + H+ + NADPH → 12-methyl-tetra-decanoyl-ACP + NADP+  (cytosol)
   Genes: YEPF_RS11425

23. 12-methyl-tetra-decanoyl-ACPmalonyl-[acyl-carrier-protein] C-acyltransferase (decarboxylating), EC 2.3.1.41
   12-methyl-tetra-decanoyl-ACP + H+ + Malonyl-[acyl-carrier protein] → 14-methyl-3-oxo-hexa-decanoyl-ACP + acyl carrier protein + CO2  (cytosol)
   Genes: YEPF_RS09305 and (YEPF_RS09325 or YEPF_RS04675 or YEPF_RS14430)

24. 14-methyl-3-oxo-hexa-decanoyl-ACPNADP+ oxidoreductase, EC 1.1.1.100
   14-methyl-3-oxo-hexa-decanoyl-ACP + H+ + NADPH ⇌ 14-methyl-3-hydroxy-hexa-decanoyl-ACP + NADP+  (cytosol)
   Genes: YEPF_RS09315 or YEPF_RS04690

25. 14-methyl-3-hydroxy-hexa-decanoyl-ACP hydro-lyase, EC 4.2.1.59
   14-methyl-3-hydroxy-hexa-decanoyl-ACP → 14-methyl-trans-hexa-dec-2-enoyl-ACP + H2O  (cytosol)

26. 14mtpalm2eACP[c][e]:nad[c]P+ oxidoreductase (A-specific), EC 1.3.1.10
   14-methyl-trans-hexa-dec-2-enoyl-ACP + H+ + NADPH → 14-methyl-hexa-decanoyl-ACP + NADP+  (cytosol)
   Genes: YEPF_RS11425

27. 11-methyl-dodecanoyl-ACPmalonyl-[acyl-carrier-protein] C-acyltransferase (decarboxylating), EC 2.3.1.41
   11-methyl-dodecanoyl-ACP + H+ + Malonyl-[acyl-carrier protein] → 13-methyl-3-oxo-tetra-decanoyl-ACP + acyl carrier protein + CO2  (cytosol)
   Genes: (YEPF_RS09325 or YEPF_RS04675 or YEPF_RS14430) and YEPF_RS09305

28. 13-methyl-3-oxo-tetra-decanoyl-ACPNADP+ oxidoreductase, EC 1.1.1.100
   13-methyl-3-oxo-tetra-decanoyl-ACP + H+ + NADPH ⇌ 13-methyl-3-hydroxy-tetra-decanoyl-ACP + NADP+  (cytosol)
   Genes: YEPF_RS04690 or YEPF_RS09315

29. 13-methyl-3-hydroxy-tetra-decanoyl-ACP hydro-lyase, EC 4.2.1.59
   13-methyl-3-hydroxy-tetra-decanoyl-ACP → 13-methyl-trans-tetra-dec-2-enoyl-ACP + H2O  (cytosol)

30. 13mtmrs2eACP[c][e]:nad[c]P+ oxidoreductase (A-specific), EC 1.3.1.10
   13-methyl-trans-tetra-dec-2-enoyl-ACP + H+ + NADPH → 13-methyl-tetra-decanoyl-ACP + NADP+  (cytosol)
   Genes: YEPF_RS11425

31. 13-methyl-tetra-decanoyl-ACPmalonyl-[acyl-carrier-protein] C-acyltransferase (decarboxylating), EC 2.3.1.41
   13-methyl-tetra-decanoyl-ACP + H+ + Malonyl-[acyl-carrier protein] → 15-methyl-3-oxo-hexa-decanoyl-ACP + acyl carrier protein + CO2  (cytosol)
   Genes: (YEPF_RS04675 or YEPF_RS14430 or YEPF_RS09325) and YEPF_RS09305

32. 15-methyl-3-oxo-hexa-decanoyl-ACPNADP+ oxidoreductase, EC 1.1.1.100
   15-methyl-3-oxo-hexa-decanoyl-ACP + H+ + NADPH ⇌ 15-methyl-3-hydroxy-hexa-decanoyl-ACP + NADP+  (cytosol)
   Genes: YEPF_RS09315 or YEPF_RS04690

33. 15-methyl-3-hydroxy-hexa-decanoyl-ACP hydro-lyase, EC 4.2.1.59
   15-methyl-3-hydroxy-hexa-decanoyl-ACP → 15-methyl-trans-hexa-dec-2-enoyl-ACP + H2O  (cytosol)

34. 15mtpalm2eACP[c][e]:nad[c]P+ oxidoreductase (A-specific), EC 1.3.1.10
   15-methyl-trans-hexa-dec-2-enoyl-ACP + H+ + NADPH → 15-methyl-hexa-decanoyl-ACP + NADP+  (cytosol)
   Genes: YEPF_RS11425

35. 12-methyl-tridecanoyl-ACPmalonyl-[acyl-carrier-protein] C-acyltransferase (decarboxylating), EC 2.3.1.41
   12-methyl-tridecanoyl-ACP + H+ + Malonyl-[acyl-carrier protein] → 14-methyl-3-oxo-pentadecanoyl-ACP + acyl carrier protein + CO2  (cytosol)
   Genes: (YEPF_RS09325 or YEPF_RS14430 or YEPF_RS04675) and YEPF_RS09305

36. 14-methyl-3-oxo-pentadecanoyl-ACPNADP+ oxidoreductase, EC 1.1.1.100
   14-methyl-3-oxo-pentadecanoyl-ACP + H+ + NADPH ⇌ 14-methyl-3-hydroxy-pentadecanoyl-ACP + NADP+  (cytosol)
   Genes: YEPF_RS04690 or YEPF_RS09315

37. 3-oxoacyl-[acyl-carrier-protein] synthase (n-C18:0), EC 2.3.1.41
   H+ + Malonyl-[acyl-carrier protein] + Palmitoyl-ACP (n-C16:0ACP) → 3-Oxooctadecanoyl-[acyl-carrier protein] + acyl carrier protein + CO2  (cytosol)
   Genes: (YEPF_RS09325 or YEPF_RS04675 or YEPF_RS14430) and YEPF_RS09305

38. 3-oxoacyl-[acyl-carrier-protein] reductase (n-C18:0), EC 1.1.1.100
   3-Oxooctadecanoyl-[acyl-carrier protein] + H+ + NADPH ⇌ (R)-3-Hydroxyoctadecanoyl-[acyl-carrier protein] + NADP+  (cytosol)
   Genes: YEPF_RS04690 or YEPF_RS09315

39. 3-hydroxyacyl-[acyl-carrier-protein] dehydratase (n-C18:0), EC 4.2.1.59
   (R)-3-Hydroxyoctadecanoyl-[acyl-carrier protein] → H2O + trans-octadec-2-enoyl-[acyl-carrier protein]  (cytosol)

40. enoyl-[acyl-carrier-protein] reductase (NADPH) (n-C18:0), EC 1.3.1.10
   H+ + NADPH + trans-octadec-2-enoyl-[acyl-carrier protein] → NADP+ + Octadecanoyl-ACP (n-C18:0ACP)  (cytosol)
   Genes: YEPF_RS11425

41. 2-methylpropionyl-ACPmalonyl-[acyl-carrier-protein] C-acyltransferase (decarboxylating), EC 2.3.1.41
   2-methylpropionyl-ACP,isobutyryl-ACP + H+ + Malonyl-[acyl-carrier protein] → 4-methyl-3-oxo-pentanoyl-ACP + acyl carrier protein + CO2  (cytosol)
   Genes: YEPF_RS09305 and (YEPF_RS09325 or YEPF_RS14430 or YEPF_RS04675)

42. 4-methyl-3-oxo-pentanoyl-ACPNADP+ oxidoreductase, EC 1.1.1.100
   4-methyl-3-oxo-pentanoyl-ACP + H+ + NADPH ⇌ 4-methyl-3-hydroxy-pentanoyl-ACP + NADP+  (cytosol)
   Genes: YEPF_RS09315 or YEPF_RS04690

43. 3-methylbutanoyl-ACPmalonyl-[acyl-carrier-protein] C-acyltransferase (decarboxylating), EC 2.3.1.41
   3-methylbutanoyl-ACP,isovaleryl-ACP + H+ + Malonyl-[acyl-carrier protein] → 5-methyl-3-oxo-hexanoyl-ACP + acyl carrier protein + CO2  (cytosol)
   Genes: YEPF_RS09305 and (YEPF_RS09325 or YEPF_RS14430 or YEPF_RS04675)

44. 5-methyl-3-oxo-hexanoyl-ACPNADP+ oxidoreductase, EC 1.1.1.100
   5-methyl-3-oxo-hexanoyl-ACP + H+ + NADPH ⇌ 5-methyl-3-hydroxy-hexanoyl-ACP + NADP+  (cytosol)
   Genes: YEPF_RS04690 or YEPF_RS09315

45. 5-methyl-3-hydroxy-hexanoyl-ACP hydro-lyase, EC 4.2.1.59
   5-methyl-3-hydroxy-hexanoyl-ACP → 5-methyl-trans-hex-2-enoyl-ACP + H2O  (cytosol)

46. 5mthex2eACP[c][e]:nad[c]P+ oxidoreductase (A-specific), EC 1.3.1.10
   5-methyl-trans-hex-2-enoyl-ACP + H+ + NADPH → 5-methyl-hexanoyl-ACP + NADP+  (cytosol)
   Genes: YEPF_RS11425

47. 5-methyl-hexanoyl-ACPmalonyl-[acyl-carrier-protein] C-acyltransferase (decarboxylating), EC 2.3.1.41
   5-methyl-hexanoyl-ACP + H+ + Malonyl-[acyl-carrier protein] → 7-methyl-3-oxo-octanoyl-ACP + acyl carrier protein + CO2  (cytosol)
   Genes: YEPF_RS09305 and (YEPF_RS04675 or YEPF_RS14430 or YEPF_RS09325)

48. 7-methyl-3-oxo-octanoyl-ACPNADP+ oxidoreductase, EC 1.1.1.100
   7-methyl-3-oxo-octanoyl-ACP + H+ + NADPH ⇌ 7-methyl-3-hydroxy-octanoyl-ACP + NADP+  (cytosol)
   Genes: YEPF_RS09315 or YEPF_RS04690

49. 7-methyl-3-hydroxy-octanoyl-ACP hydro-lyase, EC 4.2.1.59
   7-methyl-3-hydroxy-octanoyl-ACP → 7-methyl-trans-oct-2-enoyl-ACP + H2O  (cytosol)

50. 7mtoct2eACP[c][e]:nad[c]P+ oxidoreductase (A-specific), EC 1.3.1.10
   7-methyl-trans-oct-2-enoyl-ACP + H+ + NADPH → 7-methyl-octanoyl-ACP + NADP+  (cytosol)
   Genes: YEPF_RS11425

51. 7-methyl-octanoyl-ACPmalonyl-[acyl-carrier-protein] C-acyltransferase (decarboxylating), EC 2.3.1.41
   7-methyl-octanoyl-ACP + H+ + Malonyl-[acyl-carrier protein] → 9-methyl-3-oxo-decanoyl-ACP + acyl carrier protein + CO2  (cytosol)
   Genes: YEPF_RS09305 and (YEPF_RS14430 or YEPF_RS04675 or YEPF_RS09325)

52. 9-methyl-3-oxo-decanoyl-ACPNADP+ oxidoreductase, EC 1.1.1.100
   9-methyl-3-oxo-decanoyl-ACP + H+ + NADPH ⇌ 9-methyl-3-hydroxy-decanoyl-ACP + NADP+  (cytosol)
   Genes: YEPF_RS09315 or YEPF_RS04690

53. 9-methyl-3-hydroxy-decanoyl-ACP hydro-lyase, EC 4.2.1.59
   9-methyl-3-hydroxy-decanoyl-ACP → 9-methyl-trans-dec-2-enoyl-ACP + H2O  (cytosol)

54. 9mtdec2eACP[c][e]:nad[c]P+ oxidoreductase (A-specific, EC 1.3.1.10
   9-methyl-trans-dec-2-enoyl-ACP + H+ + NADPH → 9-methyl-decanoyl-ACP + NADP+  (cytosol)
   Genes: YEPF_RS11425

55. 9-methyl-decanoyl-ACPmalonyl-[acyl-carrier-protein] C-acyltransferase (decarboxylating), EC 2.3.1.41
   9-methyl-decanoyl-ACP + H+ + Malonyl-[acyl-carrier protein] → 11-methyl-3-oxo-dodecanoyl-ACP + acyl carrier protein + CO2  (cytosol)
   Genes: YEPF_RS09305 and (YEPF_RS04675 or YEPF_RS14430 or YEPF_RS09325)

56. 11-methyl-3-oxo-dodecanoyl-ACPNADP+ oxidoreductase, EC 1.1.1.100
   11-methyl-3-oxo-dodecanoyl-ACP + H+ + NADPH ⇌ 11-methyl-3-hydroxy-dodecanoyl-ACP + NADP+  (cytosol)
   Genes: YEPF_RS09315 or YEPF_RS04690

57. 11-methyl-3-hydroxy-dodecanoyl-ACP hydro-lyase, EC 4.2.1.59
   11-methyl-3-hydroxy-dodecanoyl-ACP → 11-methyl-trans-dodec-2-enoyl-ACP + H2O  (cytosol)

58. 11mtddec2eACP[c][e]:nad[c]P+ oxidoreductase (A-specific), EC 1.3.1.10
   11-methyl-trans-dodec-2-enoyl-ACP + H+ + NADPH → 11-methyl-dodecanoyl-ACP + NADP+  (cytosol)
   Genes: YEPF_RS11425

59. 4-methyl-3-oxo-hexanoyl-ACPmalonyl-[acyl-carrier-protein] C-acyltransferase (decarboxylating), EC 2.3.1.41
   2-methylbutanoyl-ACP,2-methylbutyryl-ACP + H+ + Malonyl-[acyl-carrier protein] → 4-methyl-3-oxo-hexanoyl-ACP + acyl carrier protein + CO2  (cytosol)
   Genes: (YEPF_RS14430 or YEPF_RS04675 or YEPF_RS09325) and YEPF_RS09305

60. 4-methyl-3-oxo-hexanoyl-ACPNADP+ oxidoreductase, EC 1.1.1.100
   4-methyl-3-oxo-hexanoyl-ACP + H+ + NADPH ⇌ 4-methyl-3-hydroxy-hexanoyl-ACP + NADP+  (cytosol)
   Genes: YEPF_RS04690 or YEPF_RS09315

61. 4-methyl-3-hydroxy-hexanoyl-ACP hydro-lyase, EC 4.2.1.59
   4-methyl-3-hydroxy-hexanoyl-ACP → 4-methyl-trans-hex-2-enoyl-ACP + H2O  (cytosol)

62. 4mthex2eACP[c][e]:nad[c]P+ oxidoreductase (A-specific), EC 1.3.1.10
   4-methyl-trans-hex-2-enoyl-ACP + H+ + NADPH → 4-methyl-hexanoyl-ACP + NADP+  (cytosol)
   Genes: YEPF_RS11425

63. 4-methyl-hexanoyl-ACPmalonyl-[acyl-carrier-protein] C-acyltransferase (decarboxylating), EC 2.3.1.41
   4-methyl-hexanoyl-ACP + H+ + Malonyl-[acyl-carrier protein] → 6-methyl-3-oxo-octanoyl-ACP + acyl carrier protein + CO2  (cytosol)
   Genes: (YEPF_RS09325 or YEPF_RS14430 or YEPF_RS04675) and YEPF_RS09305

64. 6-methyl-3-oxo-octanoyl-ACPNADP+ oxidoreductase, EC 1.1.1.100
   6-methyl-3-oxo-octanoyl-ACP + H+ + NADPH ⇌ 6-methyl-3-hydroxy-octanoyl-ACP + NADP+  (cytosol)
   Genes: YEPF_RS09315 or YEPF_RS04690

65. 6-methyl-3-hydroxy-octanoyl-ACP hydro-lyase, EC 4.2.1.59
   6-methyl-3-hydroxy-octanoyl-ACP → 6-methyl-trans-oct-2-enoyl-ACP + H2O  (cytosol)

66. 6mtoct2eACP[c][e]:nad[c]P+ oxidoreductase (A-specific), EC 1.3.1.10
   6-methyl-trans-oct-2-enoyl-ACP + H+ + NADPH → 6-methyl-octanoyl-ACP + NADP+  (cytosol)
   Genes: YEPF_RS11425

67. 6-methyl-octanoyl-ACPmalonyl-[acyl-carrier-protein] C-acyltransferase (decarboxylating), EC 2.3.1.41
   6-methyl-octanoyl-ACP + H+ + Malonyl-[acyl-carrier protein] → 8-methyl-3-oxo-decanoyl-ACP + acyl carrier protein + CO2  (cytosol)
   Genes: (YEPF_RS04675 or YEPF_RS14430 or YEPF_RS09325) and YEPF_RS09305

68. 8-methyl-3-oxo-decanoyl-ACPNADP+ oxidoreductase, EC 1.1.1.100
   8-methyl-3-oxo-decanoyl-ACP + H+ + NADPH ⇌ 8-methyl-3-hydroxy-decanoyl-ACP + NADP+  (cytosol)
   Genes: YEPF_RS04690 or YEPF_RS09315

69. 8-methyl-3-hydroxy-decanoyl-ACP hydro-lyase, EC 4.2.1.59
   8-methyl-3-hydroxy-decanoyl-ACP → 8-methyl-trans-dec-2-enoyl-ACP + H2O  (cytosol)

70. 8mtdec2eACP[c][e]:nad[c]P+ oxidoreductase (A-specific), EC 1.3.1.10
   8-methyl-trans-dec-2-enoyl-ACP + H+ + NADPH → 8-methyl-decanoyl-ACP + NADP+  (cytosol)
   Genes: YEPF_RS11425

71. 8-methyl-decanoyl-ACPmalonyl-[acyl-carrier-protein] C-acyltransferase (decarboxylating), EC 2.3.1.41
   8-methyl-decanoyl-ACP + H+ + Malonyl-[acyl-carrier protein] → 10-methyl-3-oxo-dodecanoyl-ACP + acyl carrier protein + CO2  (cytosol)
   Genes: (YEPF_RS04675 or YEPF_RS14430 or YEPF_RS09325) and YEPF_RS09305

72. 10-methyl-3-oxo-dodecanoyl-ACPNADP+ oxidoreductase, EC 1.1.1.100
   10-methyl-3-oxo-dodecanoyl-ACP + H+ + NADPH ⇌ 10-methyl-3-hydroxy-dodecanoyl-ACP + NADP+  (cytosol)
   Genes: YEPF_RS04690 or YEPF_RS09315

73. 10-methyl-3-hydroxy-dodecanoyl-ACP hydro-lyase, EC 4.2.1.59
   10-methyl-3-hydroxy-dodecanoyl-ACP → 10-methyl-trans-dodec-2-enoyl-ACP + H2O  (cytosol)

74. 10mtddec2eACP[c][e]:nad[c]P+ oxidoreductase (A-specific), EC 1.3.1.10
   10-methyl-trans-dodec-2-enoyl-ACP + H+ + NADPH → 10-methyl-dodecanoyl-ACP + NADP+  (cytosol)
   Genes: YEPF_RS11425

75. 4-methyl-pentanoyl-ACPmalonyl-[acyl-carrier-protein] C-acyltransferase (decarboxylating), EC 2.3.1.41
   4-methyl-pentanoyl-ACP + H+ + Malonyl-[acyl-carrier protein] → 6-methyl-3-oxo-heptanoyl-ACP + acyl carrier protein + CO2  (cytosol)
   Genes: YEPF_RS09305 and (YEPF_RS09325 or YEPF_RS14430 or YEPF_RS04675)

76. 6-methyl-3-oxo-heptanoyl-ACPNADP+ oxidoreductase, EC 1.1.1.100
   6-methyl-3-oxo-heptanoyl-ACP + H+ + NADPH ⇌ 6-methyl-3-hydroxy-heptanoyl-ACP + NADP+  (cytosol)
   Genes: YEPF_RS09315 or YEPF_RS04690

77. 3-oxoacyl-[acyl-carrier-protein] synthase (n-C6:0), EC 2.3.1.41
   Butyryl-ACP (n-C4:0ACP) + H+ + Malonyl-[acyl-carrier protein] → 3-Oxohexanoyl-[acyl-carrier protein] + acyl carrier protein + CO2  (cytosol)
   Genes: ((YEPF_RS14430 or YEPF_RS04675 or YEPF_RS09325) and YEPF_RS09305) or YEPF_RS13085 or WP_005160133.1

78. 3-oxoacyl-[acyl-carrier-protein] reductase (n-C6:0), EC 1.1.1.100
   3-Oxohexanoyl-[acyl-carrier protein] + H+ + NADPH ⇌ (R)-3-Hydroxyhexanoyl-[acyl-carrier protein] + NADP+  (cytosol)
   Genes: YEPF_RS09315 or YEPF_RS04690

79. 3-hydroxyacyl-[acyl-carrier-protein] dehydratase (n-C6:0), EC 4.2.1.59
   (R)-3-Hydroxyhexanoyl-[acyl-carrier protein] → H2O + trans-Hex-2-enoyl-[acyl-carrier protein]  (cytosol)

80. enoyl-[acyl-carrier-protein] reductase (NADPH) (n-C6:0), EC 1.3.1.10
   H+ + NADPH + trans-Hex-2-enoyl-[acyl-carrier protein] → Hexanoyl-ACP (n-C6:0ACP) + NADP+  (cytosol)
   Genes: YEPF_RS11425

81. 3-oxoacyl-[acyl-carrier-protein] synthase (n-C8:0), EC 2.3.1.41
   H+ + Hexanoyl-ACP (n-C6:0ACP) + Malonyl-[acyl-carrier protein] → 3-Oxooctanoyl-[acyl-carrier protein] + acyl carrier protein + CO2  (cytosol)
   Genes: (YEPF_RS09305 and (YEPF_RS04675 or YEPF_RS14430 or YEPF_RS09325)) or YEPF_RS13085 or WP_005160133.1

82. 3-oxoacyl-[acyl-carrier-protein] reductase (n-C8:0), EC 1.1.1.100
   3-Oxooctanoyl-[acyl-carrier protein] + H+ + NADPH ⇌ (R)-3-Hydroxyoctanoyl-[acyl-carrier protein] + NADP+  (cytosol)
   Genes: YEPF_RS09315 or YEPF_RS04690

83. 3-hydroxyacyl-[acyl-carrier-protein] dehydratase (n-C8:0), EC 4.2.1.59
   (R)-3-Hydroxyoctanoyl-[acyl-carrier protein] → H2O + trans-Oct-2-enoyl-[acyl-carrier protein]  (cytosol)

84. enoyl-[acyl-carrier-protein] reductase (NADPH) (n-C8:0), EC 1.3.1.10
   H+ + NADPH + trans-Oct-2-enoyl-[acyl-carrier protein] → NADP+ + Octanoyl-ACP (n-C8:0ACP)  (cytosol)
   Genes: YEPF_RS11425

85. 6-methyl-heptanoyl-ACPmalonyl-[acyl-carrier-protein] C-acyltransferase (decarboxylating), EC 2.3.1.41
   6-methyl-heptanoyl-ACP + H+ + Malonyl-[acyl-carrier protein] → 8-methyl-3-oxo-nonanoyl-ACP + acyl carrier protein + CO2  (cytosol)
   Genes: YEPF_RS09305 and (YEPF_RS04675 or YEPF_RS14430 or YEPF_RS09325)

86. 8-methyl-3-oxo-nonanoyl-ACPNADP+ oxidoreductase, EC 1.1.1.100
   8-methyl-3-oxo-nonanoyl-ACP + H+ + NADPH ⇌ 8-methyl-3-hydroxy-nonanoyl-ACP + NADP+  (cytosol)
   Genes: YEPF_RS09315 or YEPF_RS04690

87. 8-methyl-nonanoyl-ACPmalonyl-[acyl-carrier-protein] C-acyltransferase (decarboxylating), EC 2.3.1.41
   8-methyl-nonanoyl-ACP + H+ + Malonyl-[acyl-carrier protein] → 10-methyl-3-oxo-undecanoyl-ACP + acyl carrier protein + CO2  (cytosol)
   Genes: (YEPF_RS09325 or YEPF_RS14430 or YEPF_RS04675) and YEPF_RS09305

88. 10-methyl-3-oxo-undecanoyl-ACPNADP+ oxidoreductase, EC 1.1.1.100
   10-methyl-3-oxo-undecanoyl-ACP + H+ + NADPH ⇌ 10-methyl-3-hydroxy-undecanoyl-ACP + NADP+  (cytosol)
   Genes: YEPF_RS09315 or YEPF_RS04690

89. beta-ketoacyl-ACP synthase, EC 2.3.1.41
   Acetyl-ACP + H+ + Malonyl-[acyl-carrier protein] → acyl carrier protein + Acetoacetyl-ACP + CO2  (cytosol)
   Genes: ((YEPF_RS14430 or YEPF_RS04675 or YEPF_RS09325) and YEPF_RS09305) or YEPF_RS13085 or WP_005160133.1

90. 3-oxoacyl-[acyl-carrier-protein] reductase (n-C4:0), EC 1.1.1.100
   Acetoacetyl-ACP + H+ + NADPH ⇌ (3R)-3-Hydroxyacyl-[acyl-carrier protein] + NADP+  (cytosol)
   Genes: YEPF_RS04690 or YEPF_RS09315

91. 3-hydroxyacyl-[acyl-carrier-protein] dehydratase (n-C4:0), EC 4.2.1.59
   (3R)-3-Hydroxyacyl-[acyl-carrier protein] → But-2-enoyl-[acyl-carrier protein] + H2O  (cytosol)

92. enoyl-[acyl-carrier-protein] reductase (NADPH) (n-C4:0), EC 1.3.1.10
   But-2-enoyl-[acyl-carrier protein] + H+ + NADPH → Butyryl-ACP (n-C4:0ACP) + NADP+  (cytosol)
   Genes: YEPF_RS11425

93. 12mttritec2eACP[c][e]:nad[c]P+ oxidoreductase (A-specific), EC 1.3.1.10
   12-methyl-trans-tridec-2-enoyl-ACP + H+ + NADPH → 12-methyl-tridecanoyl-ACP + NADP+  (cytosol)
   Genes: YEPF_RS11425

94. 14mtpentdec2eACP[c][e]:nad[c]P+ oxidoreductase (A-specific), EC 1.3.1.10
   14-methyl-trans-pentadec-2-enoyl-ACP + H+ + NADPH → 14-methyl-pentadecanoyl-ACP + NADP+  (cytosol)
   Genes: YEPF_RS11425

95. enoyl-[acyl-carrier-protein] reductase (NADPH) (n-C16:0), EC 1.3.1.10
   H+ + NADPH + trans-Hexadec-2-enoyl-[acyl-carrier protein] → NADP+ + Palmitoyl-ACP (n-C16:0ACP)  (cytosol)
   Genes: YEPF_RS11425

96. 4mtpent2eACP[c][e]:nad[c]P+ oxidoreductase (A-specific), EC 1.3.1.10
   4-methyl-trans-pent-2-enoyl-ACP + H+ + NADPH → 4-methyl-pentanoyl-ACP + NADP+  (cytosol)
   Genes: YEPF_RS11425

97. 6mthept2eACP[c][e]:nad[c]P+ oxidoreductase (A-specific), EC 1.3.1.10
   6-methyl-trans-hept-2-enoyl-ACP + H+ + NADPH → 6-methyl-heptanoyl-ACP + NADP+  (cytosol)
   Genes: YEPF_RS11425

98. 8mtnon2eACP[c][e]:nad[c]P+ oxidoreductase (A-specific), EC 1.3.1.10
   8-methyl-trans-non-2-enoyl-ACP + H+ + NADPH → 8-methyl-nonanoyl-ACP + NADP+  (cytosol)
   Genes: YEPF_RS11425

99. 3-hydroxyacyl-CoA dehydratase (3-hydroxyisobutyryl-CoA), EC 4.2.1.17
   2-Methylprop-2-enoyl-CoA + H2O → (S)-3-Hydroxyisobutyryl-CoA  (cytosol)
   Genes: YEPF_RS13035 or YEPF_RS02005 or WP_005165875.1

100. 2-Methylprop-2-enoyl-CoA (2-Methylbut-2-enoyl-CoA), EC 4.2.1.17
   2-methylcrotonoyl-CoA(4-) + H2O ⇌ (2S,3S)-3-hydroxy-2-methylbutanoyl-CoA(4-)  (cytosol)
   Genes: YEPF_RS13035 or YEPF_RS02005 or WP_005165875.1

101. 3-hydroxyacyl-CoA dehydrogenase (2-Methylacetoacetyl-CoA), EC 1.1.1.35
   (2S,3S)-3-hydroxy-2-methylbutanoyl-CoA(4-) + NAD+ ⇌ 2-methylacetoacetyl-CoA(4-) + H+ + NADH  (cytosol)
   Genes: (unknown gene and (YEPF_RS13035 or YEPF_RS02005)) or (YEPF_RS13035 or YEPF_RS02005)

102. Fatty-Acid- Coenzyme A Ligase (Tetradecanoate), EC 6.2.1.3
   ATP + CoA + tetradecanoate (n-C14:0) → AMP + Diphosphate + Tetradecanoyl-CoA (n-C14:0CoA)  (cytosol)
   Genes: YEPF_RS07965 or WP_005163006.1 or YEPF_RS12185

103. C160 Fatty Acid Activation, EC 6.2.1.3
   ATP + CoA + Hexadecanoate (n-C16:0) → AMP + Palmitoyl-CoA (n-C16:0CoA) + Diphosphate  (cytosol)
   Genes: YEPF_RS12185 or WP_005163006.1 or YEPF_RS07965

104. Fatty-Acid- Coenzyme A Ligase (Hexadecenoate)
   ATP + CoA + Hexadecenoate (n-C16:1) ⇌ AMP + Hexadecenoyl-CoA (n-C16:1CoA) + Diphosphate  (cytosol)
   Genes: YEPF_RS07965 or YEPF_RS12185 or WP_005163006.1

105. C180 Fatty Acid Activation, EC 6.2.1.3
   ATP + CoA + octadecanoate (n-C18:0) → AMP + Diphosphate + Stearoyl-CoA (n-C18:0CoA)  (cytosol)
   Genes: YEPF_RS07965 or WP_005163006.1 or YEPF_RS12185

106. C181 Fatty Acid Activation, EC 6.2.1.3
   ATP + CoA + octadecenoate (n-C18:1) → AMP + Octadecenoyl-CoA (n-C18:1CoA) + Diphosphate  (cytosol)
   Genes: YEPF_RS07965 or YEPF_RS12185 or WP_005163006.1

107. fatty-acid--CoA ligase (ANTEISO15), EC 6.2.1.3
   ATP + CoA + Fatty acid (Anteiso-C15:0) ⇌ fa4coa,Anteiso-C15:0 CoA Anteisopentadecanoyl-CoA + AMP + Diphosphate  (cytosol)
   Genes: YEPF_RS07965 or YEPF_RS12185 or WP_005163006.1

108. fatty-acid--CoA ligase (ANTEISO17), EC 6.2.1.3
   ATP + CoA + Fatty acid (Anteiso-C17:0) ⇌ fa12coa,Anteiso-C17:0 CoA Anteisoheptadecanoyl-CoA + AMP + Diphosphate  (cytosol)
   Genes: WP_005163006.1 or YEPF_RS12185 or YEPF_RS07965

109. fatty-acid--CoA ligase (ISO14), EC 6.2.1.3
   ATP + CoA + Fatty acid (Iso-C14:0) ⇌ AMP + fa1coa,Iso-C14:0 CoA Isotetradecanoyl-CoA + Diphosphate  (cytosol)
   Genes: YEPF_RS07965 or WP_005163006.1 or YEPF_RS12185

110. fatty-acid--CoA ligase (ISO15), EC 6.2.1.3
   ATP + CoA + Fatty acid (Iso-C15:0) ⇌ AMP + fa3coa,Iso-C15:0 CoA Isopentadecanoyl-CoA + Diphosphate  (cytosol)
   Genes: WP_005163006.1 or YEPF_RS12185 or YEPF_RS07965

111. fatty-acid--CoA ligase (ISO16), EC 6.2.1.3
   ATP + CoA + Fatty acid (iso-C16:0) ⇌ AMP + fa6coa,Iso-C16:0 CoA Isohexadecanoyl-CoA + Diphosphate  (cytosol)
   Genes: YEPF_RS07965 or WP_005163006.1 or YEPF_RS12185

112. fatty-acid--CoA ligase (ISO17), EC 6.2.1.3
   ATP + CoA + Fatty acid (Iso-C17:0) ⇌ AMP + fa11coa, Iso-C17:0 CoA Isoheptadecanoyl-CoA + Diphosphate  (cytosol)
   Genes: WP_005163006.1 or YEPF_RS12185 or YEPF_RS07965

113. 3-hydroxyacyl-CoA dehydrogenase (acetoacetyl-CoA), EC 1.1.1.35
   Acetoacetyl-CoA + H+ + NADH ⇌ (S)-3-hydroxybutanoyl-CoA(4-) + NAD+  (cytosol)
   Genes: (unknown gene and (YEPF_RS02005 or YEPF_RS13035)) or (YEPF_RS02005 or YEPF_RS13035)

114. 3-hydroxyacyl-CoA dehydratase (3-hydroxybutanoyl-CoA), EC 4.2.1.17
   (S)-3-hydroxybutanoyl-CoA(4-) ⇌ crotonoyl-CoA(4-) + H2O  (cytosol)
   Genes: YEPF_RS02005 or YEPF_RS13035 or WP_005165875.1

115. 3-hydroxyacyl-CoA dehydrogenase (3-oxohexanoyl-CoA), EC 1.1.1.35
   3-Oxohexanoyl-CoA + H+ + NADH ⇌ (S)-3-Hydroxyhexanoyl-CoA + NAD+  (cytosol)
   Genes: ((YEPF_RS13035 or YEPF_RS02005) and unknown gene) or (YEPF_RS02005 or YEPF_RS13035)

116. 3-hydroxyacyl-CoA dehydrogenase (3-oxooctanoyl-CoA), EC 1.1.1.35
   3-Oxooctanoyl-CoA + H+ + NADH ⇌ (S)-3-Hydroxyoctanoyl-CoA + NAD+  (cytosol)
   Genes: (unknown gene and (YEPF_RS02005 or YEPF_RS13035)) or (YEPF_RS13035 or YEPF_RS02005)

117. 3-hydroxyacyl-CoA dehydratase (3-hydroxyoctanoyl-CoA), EC 4.2.1.17
   (S)-3-Hydroxyoctanoyl-CoA ⇌ H2O + trans-Oct-2-enoyl-CoA  (cytosol)
   Genes: WP_005165875.1 or YEPF_RS02005 or YEPF_RS13035

118. acyl-CoA dehydrogenase (octanoyl-CoA), reversed, EC 1.3.8.7, 1.3.8.8
   H+ + NADH + trans-Oct-2-enoyl-CoA → NAD+ + Octanoyl-CoA (n-C8:0CoA)  (cytosol)
   Genes: YEPF_RS18685

119. 3-hydroxyacyl-CoA dehydrogenase (3-oxodecanoyl-CoA), EC 1.1.1.35
   3-Oxodecanoyl-CoA + H+ + NADH ⇌ (S)-3-Hydroxydecanoyl-CoA + NAD+  (cytosol)
   Genes: (unknown gene and (YEPF_RS02005 or YEPF_RS13035)) or (YEPF_RS02005 or YEPF_RS13035)

120. 3-hydroxyacyl-CoA dehydratase (3-hydroxydecanoyl-CoA), EC 4.2.1.17
   (S)-3-Hydroxydecanoyl-CoA ⇌ trans-Dec-2-enoyl-CoA + H2O  (cytosol)
   Genes: WP_005165875.1 or YEPF_RS13035 or YEPF_RS02005

121. acyl-CoA dehydrogenase (decanoyl-CoA), reversed, EC 1.3.8.7, 1.3.8.8
   trans-Dec-2-enoyl-CoA + H+ + NADH → Decanoyl-CoA (n-C10:0CoA) + NAD+  (cytosol)
   Genes: YEPF_RS18685

122. 3-hydroxyacyl-CoA dehydrogenase (3-oxododecanoyl-CoA), EC 1.1.1.35
   3-Oxododecanoyl-CoA + H+ + NADH ⇌ (S)-3-Hydroxydodecanoyl-CoA + NAD+  (cytosol)
   Genes: ((YEPF_RS13035 or YEPF_RS02005) and unknown gene) or (YEPF_RS13035 or YEPF_RS02005)

123. 3-hydroxyacyl-CoA dehydratase (3-hydroxydodecanoyl-CoA), EC 4.2.1.17
   (S)-3-Hydroxydodecanoyl-CoA ⇌ trans-Dodec-2-enoyl-CoA + H2O  (cytosol)
   Genes: YEPF_RS02005 or YEPF_RS13035 or WP_005165875.1

124. acyl-CoA dehydrogenase (dodecanoyl-CoA), reversed, EC 1.3.8.7, 1.3.8.8
   trans-Dodec-2-enoyl-CoA + H+ + NADH → Dodecanoyl-CoA (n-C12:0CoA) + NAD+  (cytosol)
   Genes: YEPF_RS18685

125. 3-hydroxyacyl-CoA dehydrogenase (3-oxotetradecanoyl-CoA), EC 1.1.1.35
   3-Oxotetradecanoyl-CoA + H+ + NADH ⇌ (S)-3-Hydroxytetradecanoyl-CoA + NAD+  (cytosol)
   Genes: ((YEPF_RS02005 or YEPF_RS13035) and unknown gene) or (YEPF_RS02005 or YEPF_RS13035)

126. 3-hydroxyacyl-CoA dehydratase (3-hydroxytetradecanoyl-CoA), EC 4.2.1.17
   (S)-3-Hydroxytetradecanoyl-CoA ⇌ H2O + trans-Tetradec-2-enoyl-CoA  (cytosol)
   Genes: WP_005165875.1 or YEPF_RS02005 or YEPF_RS13035

127. acyl-CoA dehydrogenase (tetradecanoyl-CoA), reversed, EC 1.3.8.7, 1.3.8.8
   H+ + NADH + trans-Tetradec-2-enoyl-CoA → NAD+ + Tetradecanoyl-CoA (n-C14:0CoA)  (cytosol)
   Genes: YEPF_RS18685

128. 3-hydroxyacyl-CoA dehydrogenase (3-oxohexadecanoyl-CoA), EC 1.1.1.35
   3-oxopalmitoyl-CoA(4-) + H+ + NADH ⇌ (S)-3-Hydroxyhexadecanoyl-CoA + NAD+  (cytosol)
   Genes: ((YEPF_RS13035 or YEPF_RS02005) and unknown gene) or (YEPF_RS02005 or YEPF_RS13035)

129. 3-hydroxyacyl-CoA dehydratase (3-hydroxyhexadecanoyl-CoA), EC 4.2.1.17
   (S)-3-Hydroxyhexadecanoyl-CoA ⇌ H2O + trans-Hexadec-2-enoyl-CoA  (cytosol)
   Genes: YEPF_RS13035 or YEPF_RS02005 or WP_005165875.1

130. acyl-CoA dehydrogenase (hexadecanoyl-CoA), irreversible, EC 1.3.8.7, 1.3.8.8
   H+ + trans-Hexadec-2-enoyl-CoA + NADH → NAD+ + Palmitoyl-CoA (n-C16:0CoA)  (cytosol)
   Genes: YEPF_RS18685

131. 3-hydroxyadipyl-CoA dehydrogenase (NADH), EC 1.1.1.35
   (3S)-3-Hydroxyadipyl-CoA + NAD+ → H+ + NADH + 3-Oxoadipyl-CoA  (cytosol)
   Genes: ((YEPF_RS13035 or YEPF_RS02005) and unknown gene) or (YEPF_RS13035 or YEPF_RS02005)

132. Palmitoyl Coenzyme A Hydrolase
   docosanoylcoa + H2O ⇌ CoA + Behenic acid + H+  (cytosol)
   Genes: YEPF_RS16705 or WP_005162254.1

133. Palmitoyl Coenzyme A Hydrolase, EC 3.1.2.2
   H2O + tetracosanoyl-CoA (n-C24:0CoA) ⇌ CoA + H+ + lignocerate  (cytosol)
   Genes: YEPF_RS16705 or WP_005162254.1

134. RE3237
   H2O + nervonyl coenzyme A ⇌ CoA + H+ + nervonate  (cytosol)
   Genes: YEPF_RS16705 or WP_005162254.1

135. RE3238
   11-cis-eicosenoyl-CoA + H2O ⇌ Eicosenoic acid + CoA + H+  (cytosol)
   Genes: YEPF_RS16705 or WP_005162254.1

136. RE3239
   cis-13-docosenoyl-CoA + H2O ⇌ CoA + docosenoic acid (C22:1) + H+  (cytosol)
   Genes: WP_005162254.1 or YEPF_RS16705

Genes: YEPF_RS09315, YEPF_RS04690, YEPF_RS09305, YEPF_RS09325, YEPF_RS14430, YEPF_RS04675, YEPF_RS13085, WP_005160133.1, YEPF_RS18685, YEPF_RS11425, YEPF_RS02005, YEPF_RS13035, WP_005165875.1, YEPF_RS07965, WP_005163006.1, YEPF_RS12185, YEPF_RS16705, WP_005162254.1

Subsystem: Fatty acid synthesis